EMBL GEMs Scardovia wiggsiae F0424: genome-scale metabolic model of Scardovia wiggsiae F0424
Built automatically with CarveMe from the RefSeq genome (Machado et al. 2018, PMID 30192979).

The model has 746 reactions, 596 metabolites and 263 genes. Metabolites by compartment: cytosol 414, extracellular space 112, periplasm 70.
The model file names no subsystems; reactions are grouped by the subsystem or pathway that their identifiers have in BiGG, VMH, KEGG or MetaCyc, so a group may be only a fragment of its pathway.

Subsystems (reactions, genes):
- Exchange and demand reactions: 112, 0
- Transport: 62, 26
- Nucleotide Salvage Pathway: 50, 24
- Transport, Inner Membrane: 48, 17
- Alternate Carbon Metabolism: 45, 33
- Cofactor and Prosthetic Group Biosynthesis: 43, 25
- Cell Envelope Biosynthesis: 42, 22
- Transport, extracellular: 34, 14
- Transport, Outer Membrane Porin: 30, 0
- Purine and Pyrimidine Biosynthesis: 23, 24
- Glycolysis / Gluconeogenesis: 19, 21
- Glycerophospholipid metabolism: 17, 2
- Inorganic Ion Transport and Metabolism: 12, 6
- Reactions with no subsystem: 10, 7
- Folate Metabolism: 10, 6
- Methionine Metabolism: 9, 3
- Tyrosine, Tryptophan, and Phenylalanine Metabolism: 8, 2
- Pentose phosphate pathway: 8, 7
- Pyruvate metabolism: 7, 7
- Cysteine Metabolism: 7, 5
- 4 hydroxyphenylacetate catabolism: 6, 1
- Threonine and Lysine Metabolism: 6, 6
- Sterol Biosynthesis: 6, 3
- Aromatic Compounds Degradation, B Ketoadipate pathway: 5, 2
- Oxidative Phosphorylation: 5, 4
- Amino acids and related molecules: 5, 1
- Arginine and proline metabolism: 4, 4
- Alanine and Aspartate Metabolism: 4, 4
- Polyprenyl Metabolism: 4, 1
- Anaplerotic Reactions: 4, 4
- Lipopolysaccharide Biosynthesis / Recycling: 4, 0
- Butanoate metabolism: 3, 1
- Nucleotide Metabolism: 3, 3
- Methylglyoxal Metabolism: 3, 4
- Starch metabolism: 3, 2
- Pyrimidine metabolism: 3, 1
- Citric Acid Cycle: 3, 1
- Murein Biosynthesis: 3, 4
- Amino Acid Metabolism: 3, 1
- Transport, Outer Membrane: 2, 0
- Tyrosine metabolism: 2, 1
- Nucleotides and nucleic acids: 2, 2
- Nucleotides: 2, 1
- Murein Recycling: 2, 0
- Carbohydrates and related molecules: 2, 2
- Starch and sucrose metabolism: 2, 4
- Glycine, serine and threonine metabolism: 2, 0
- Aromatic Compound degradation: 2, 0
- Folate biosynthesis: 2, 1
- Fatty acid activation: 2, 2
- Galactose metabolism: 2, 2
- Glucan Metabolism: 2, 1
- ATP-driven transport: 2, 1
- Biomass and maintenance functions: 2, 2
- TCA cycle: 2, 3
- Gluconeogenesis: 2, 0
- Glycine and Serine Metabolism: 2, 1
- Benzoate degradation: 1, 1
- Membrane Lipid Metabolism: 1, 1
- Aminosugars metabolism: 1, 1
- Purine metabolism (De novo): 1, 2
- Stickland Reaction: 1, 0
- Glycerolipid metabolism: 1, 1
- Redox Metabolism: 1, 1
- beta-Alanine metabolism: 1, 0
- Sulfur metabolism: 1, 0
- ARG transport: 1, 0
- Cellulose Metabolism: 1, 0
- Secondary transporters: 1, 0
- Purine metabolism: 1, 1
- Phenylacetyl-CoA pathway: 1, 0
- Glutamate metabolism: 1, 1
- Glycogen Metabolism: 1, 1
- Calvin cycle/Pentose phosphate pathway: 1, 0
- Glycine, serine, alanine, and threonine metabolism: 1, 1
- Central Metabolism: 1, 0
- Laminarine Metabolism: 1, 1
- Inositol phosphate metabolism: 1, 1
- 1 2 Propanediol Catabolism: 1, 0
- Inositol Metabolism: 1, 0
- NAD Metabolism: 1, 1
- Nicotinate and nicotinamide metabolism: 1, 1
- Nitrogen metabolism: 1, 0
- Phenylalanine metabolism: 1, 0
- Respiration: 1, 1
- CoA Biosynthesis: 1, 0
- Histidine metabolism: 1, 1
- Raffinose Metabolism: 1, 1
- Alternate Carbon source: 1, 1
- Glycogen and sucrose metabolism: 1, 0
- Valine, leucine, and isoleucine metabolism: 1, 1
- Thiamine metabolism: 1, 0
- Tryptophan metabolism: 1, 1
- UREA CYCLE: 1, 0

Biomass reaction Biomass reaction: 0.000215957 10-Formyltetrahydrofolate + 0.497466 L-Alanine + 0.000215957 S-Adenosyl-L-methionine + 0.286451 L-Arginine + 0.233442 L-Asparagine + 0.233442 L-Aspartate + 52.4155 ATP + 0.00504062 Calcium + 0.00504062 Chloride + 0.000557809 Coenzyme A + 9.68419e-05 Co2+ + 0.129292 CTP + 0.000686609 Cu2+ + 0.0886878 L-Cysteine + 0.0253397 DATP + 0.0261638 DCTP + 0.0261638 DGTP + 0.0253397 DTTP + 0.000215957 Flavin adenine dinucleotide oxidized + 0.00650293 Fe2+ + 0.00756142 Fe3+ + 0.254849 L-Glutamine + 0.254849 L-Glutamate + 0.59329 Glycine + 0.208303 GTP + 47.0666 H2O + 0.0917461 L-Histidine + 0.281354 L-Isoleucine + 0.189029 Potassium + 0.436303 L-Leucine + 0.332324 L-Lysine + 0.148832 L-Methionine + 0.00840103 Magnesium + 0.000215957 5,10-Methylenetetrahydrofolate + 0.000669178 Mn2+ + 9.68419e-05 Menaquinol 8 + 0.00177318 Nicotinamide adenine dinucleotide + 0.000432883 Nicotinamide adenine dinucleotide phosphate + 0.179414 L-Phenylalanine + 0.214074 L-Proline + 0.000215957 Pyridoxal 5'-phosphate + 0.000215957 Riboflavin + 0.208977 L-Serine + 0.004201 Sulfate + 0.000215957 5,6,7,8-Tetrahydrofolate + 0.000215957 Thiamine diphosphate + 0.245675 L-Threonine + 0.0550478 L-Tryptophan + 0.133541 L-Tyrosine + 0.0968419 Undecaprenyl-diphospho-N-acetylmuramoyl-(N-acetylglucosamine)-L-ala-D-glu-meso-2,6-diaminopimeloyl-D-ala-D-ala + 0.139553 UTP + 0.409798 L-Valine + 0.000330231 Zinc => 52.2462 ADP + 52.2462 H+ + 52.242 Phosphate + 0.749462 Diphosphate